Transport, extracellular in an organism or community that the file does not name
Subsystem of lane121s003952_megahit (franciscozorrilla/soil_auxo), a genome-scale metabolic model of an organism or community that the file does not name. It holds 35 reactions and 38 genes.
The model file names no subsystems; reactions are grouped by the subsystem or pathway that their identifiers have in BiGG, VMH, KEGG or MetaCyc, so a group may be only a fragment of its pathway.

1. 2 Methylbutanal transport  extracellular (2MBALDt)
   2 methylbutyraldehyde [cytosol] ⇌ 2 methylbutyraldehyde [extracellular space]

2. L arabinitol transport via passive diffusion (ABTt)
   L Arabinitol [extracellular space] ⇌ L Arabinitol [cytosol]

3. 4 aminobutyrate reversible transport in via proton symport (ABUTt2r)
   4-Aminobutanoate [extracellular space] + H+ [extracellular space] → 4-Aminobutanoate [cytosol] + H+ [cytosol]
   Genes: k141_167_flag_1_multi_238_9573_len_67067_13

4. Acetaldehyde reversible transport (ACALDt)
   Acetaldehyde [extracellular space] ⇌ Acetaldehyde [cytosol]
   Genes: none (spontaneous)

5. Acetate transporter (ACtr)
   Acetate [extracellular space] → Acetate [cytosol]
   Genes: k141_137_flag_0_multi_230_9901_len_278176_115

6. L alanine reversible transport via proton symport (ALAt2r)
   L-Alanine [extracellular space] + H+ [extracellular space] → L-Alanine [cytosol] + H+ [cytosol]
   Genes: k141_171_flag_0_multi_226_0667_len_171715_100 or k141_184_flag_0_multi_229_9973_len_1007682_832 or k141_87_flag_1_multi_235_9603_len_142086_120

7. Alanine-Sodium symporter (ALAt4)
   L-Alanine [extracellular space] + Sodium [extracellular space] → L-Alanine [cytosol] + Sodium [cytosol]
   Genes: k141_184_flag_0_multi_229_9973_len_1007682_832

8. L arganine reversible transport via proton symport (ARGt2r)
   L-Arginine [extracellular space] + H+ [extracellular space] → L-Arginine [cytosol] + H+ [cytosol]
   Genes: k141_171_flag_0_multi_226_0667_len_171715_105 or k141_94_flag_0_multi_229_0932_len_421713_378 or k141_99_flag_0_multi_226_8055_len_145127_133

9. Benzoate transport (diffusion) (BZt)
   Benzoate [extracellular space] ⇌ Benzoate [cytosol]
   Genes: none (spontaneous)

10. CO2 transporter via diffusion (CO2t)
   CO2 [extracellular space] ⇌ CO2 [cytosol]
   Genes: none (spontaneous)

11. Deoxycytidine transport in via proton symport (DCYTt2)
   Deoxycytidine [extracellular space] + H+ [extracellular space] → Deoxycytidine [cytosol] + H+ [cytosol]
   Genes: k141_123_flag_0_multi_227_2416_len_454359_299 or k141_175_flag_0_multi_233_9605_len_199340_45 or k141_184_flag_0_multi_229_9973_len_1007682_230

12. Deoxyribose transport via ABC system (DRIBabc)
   ATP [cytosol] + Deoxyribose [extracellular space] + H2O [cytosol] → ADP [cytosol] + Deoxyribose [cytosol] + H+ [cytosol] + Phosphate [cytosol]
   Genes: k141_171_flag_0_multi_226_0667_len_171715_128 and k141_171_flag_0_multi_226_0667_len_171715_129 and k141_171_flag_0_multi_226_0667_len_171715_130 and k141_171_flag_0_multi_226_0667_len_171715_131

13. D lactate transport via proton symport (D_LACt2)
   H+ [extracellular space] + D-Lactate [extracellular space] → H+ [cytosol] + D-Lactate [cytosol]
   Genes: k141_83_flag_0_multi_221_9523_len_111355_35

14. Ethanolamine transport via diffusion  extracellular (ETHAt)
   Ethanolamine [extracellular space] ⇌ Ethanolamine [cytosol]

15. Glycolate transport via proton symport, reversible (GLYCLTt2r)
   Glycolate [extracellular space] + H+ [extracellular space] → Glycolate [cytosol] + H+ [cytosol]
   Genes: k141_83_flag_0_multi_221_9523_len_111355_35

16. Glycerol transport via channel (GLYCt)
   Glycerol [cytosol] ⇌ Glycerol [extracellular space]
   Genes: k141_111_flag_0_multi_239_9820_len_159730_121

17. Glycine reversible transport via proton symport (GLYt2r)
   Glycine [extracellular space] + H+ [extracellular space] → Glycine [cytosol] + H+ [cytosol]
   Genes: k141_137_flag_0_multi_230_9901_len_278176_42 or k141_184_flag_0_multi_229_9973_len_1007682_832

18. Glycine transport via sodium symport (GLYt4)
   Glycine [extracellular space] + Sodium [extracellular space] → Glycine [cytosol] + Sodium [cytosol]
   Genes: k141_184_flag_0_multi_229_9973_len_1007682_832

19. Guanine reversible transport via proton symport (GUAt2r)
   Guanine [extracellular space] + H+ [extracellular space] → Guanine [cytosol] + H+ [cytosol]
   Genes: k141_4_flag_1_multi_205_6718_len_15757_12 or k141_99_flag_0_multi_226_8055_len_145127_25

20. H2O transport via diffusion (H2Ot)
   H2O [extracellular space] ⇌ H2O [cytosol]
   Genes: none (spontaneous)

21. Hypoxanthine reversible transport via proton symport (HXANt2r)
   H+ [extracellular space] + Hypoxanthine [extracellular space] → H+ [cytosol] + Hypoxanthine [cytosol]
   Genes: k141_4_flag_1_multi_205_6718_len_15757_12 or k141_99_flag_0_multi_226_8055_len_145127_25

22. Potassium reversible transport  via proton symport (Kt2r)
   H+ [extracellular space] + Potassium [extracellular space] → H+ [cytosol] + Potassium [cytosol]
   Genes: k141_137_flag_0_multi_230_9901_len_278176_30 or k141_157_flag_0_multi_231_9842_len_351463_64 or (k141_138_flag_0_multi_232_9075_len_60339_14 and k141_181_flag_1_multi_236_9896_len_272653_202)

23. L lysine reversible transport via proton symport (LYSt2r)
   H+ [extracellular space] + L-Lysine [extracellular space] → H+ [cytosol] + L-Lysine [cytosol]
   Genes: k141_184_flag_0_multi_229_9973_len_1007682_142

24. L lactate reversible transport via proton symport (L_LACt2r)
   H+ [extracellular space] + L-Lactate [extracellular space] → H+ [cytosol] + L-Lactate [cytosol]
   Genes: k141_83_flag_0_multi_221_9523_len_111355_35

25. Sodium proton antiporter  HNA is 11 (NAt3_1)
   H+ [extracellular space] + Sodium [cytosol] → H+ [cytosol] + Sodium [extracellular space]
   Genes: k141_161_flag_1_multi_228_8602_len_37658_12 or k141_181_flag_1_multi_236_9896_len_272653_54 or k141_87_flag_1_multi_235_9603_len_142086_108 or k141_94_flag_0_multi_229_0932_len_421713_15

26. Nicotinamide acid uptake (NCAMUP)
   Nicotinamide [extracellular space] ⇌ Nicotinamide [cytosol]

27. Ammonia reversible transport (NH4t)
   Ammonium [extracellular space] ⇌ Ammonium [cytosol]
   Genes: k141_111_flag_0_multi_239_9820_len_159730_6

28. NO transport (diffusion) (NOt)
   Nitric oxide [extracellular space] ⇌ Nitric oxide [cytosol]

29. Phosphate reversible transport via symport (PIt2r)
   H+ [extracellular space] + Phosphate [extracellular space] → H+ [cytosol] + Phosphate [cytosol]
   Genes: k141_157_flag_0_multi_231_9842_len_351463_127

30. Pantothenate reversible transport via proton symport (PNTOt2)
   H+ [extracellular space] + (R)-Pantothenate [extracellular space] → H+ [cytosol] + (R)-Pantothenate [cytosol]
   Genes: k141_157_flag_0_multi_231_9842_len_351463_282

31. L proline reversible transport via proton symport (PROt2r)
   H+ [extracellular space] + L-Proline [extracellular space] → H+ [cytosol] + L-Proline [cytosol]
   Genes: k141_137_flag_0_multi_230_9901_len_278176_217 or k141_161_flag_1_multi_228_8602_len_37658_21 or k141_161_flag_1_multi_228_8602_len_37658_7 or k141_83_flag_0_multi_221_9523_len_111355_45

32. Na+/Proline-L symporter (PROt4)
   Sodium [extracellular space] + L-Proline [extracellular space] → Sodium [cytosol] + L-Proline [cytosol]
   Genes: k141_137_flag_0_multi_230_9901_len_278176_217

33. Spermidine transport in via proton antiport (SPMDt3i)
   H+ [extracellular space] + Spermidine [cytosol] → H+ [cytosol] + Spermidine [extracellular space]
   Genes: k141_99_flag_0_multi_226_8055_len_145127_123

34. Succinate transport via proton symport (SUCCt2r)
   H+ [extracellular space] + Succinate [extracellular space] → H+ [cytosol] + Succinate [cytosol]
   Genes: k141_86_flag_0_multi_220_9784_len_122471_91

35. Uridine transport in via proton symport (URIt2)
   H+ [extracellular space] + Uridine [extracellular space] → H+ [cytosol] + Uridine [cytosol]
   Genes: k141_123_flag_0_multi_227_2416_len_454359_299 or k141_175_flag_0_multi_233_9605_len_199340_45 or k141_184_flag_0_multi_229_9973_len_1007682_230

Genes: k141_167_flag_1_multi_238_9573_len_67067_13, k141_137_flag_0_multi_230_9901_len_278176_115, k141_171_flag_0_multi_226_0667_len_171715_100, k141_184_flag_0_multi_229_9973_len_1007682_832, k141_87_flag_1_multi_235_9603_len_142086_120, k141_171_flag_0_multi_226_0667_len_171715_105, k141_94_flag_0_multi_229_0932_len_421713_378, k141_99_flag_0_multi_226_8055_len_145127_133, k141_123_flag_0_multi_227_2416_len_454359_299, k141_175_flag_0_multi_233_9605_len_199340_45, k141_184_flag_0_multi_229_9973_len_1007682_230, k141_171_flag_0_multi_226_0667_len_171715_128, k141_171_flag_0_multi_226_0667_len_171715_129, k141_171_flag_0_multi_226_0667_len_171715_130, k141_171_flag_0_multi_226_0667_len_171715_131, k141_83_flag_0_multi_221_9523_len_111355_35, k141_111_flag_0_multi_239_9820_len_159730_121, k141_137_flag_0_multi_230_9901_len_278176_42, k141_4_flag_1_multi_205_6718_len_15757_12, k141_99_flag_0_multi_226_8055_len_145127_25, k141_137_flag_0_multi_230_9901_len_278176_30, k141_157_flag_0_multi_231_9842_len_351463_64, k141_138_flag_0_multi_232_9075_len_60339_14, k141_181_flag_1_multi_236_9896_len_272653_202, k141_184_flag_0_multi_229_9973_len_1007682_142, k141_161_flag_1_multi_228_8602_len_37658_12, k141_181_flag_1_multi_236_9896_len_272653_54, k141_87_flag_1_multi_235_9603_len_142086_108, k141_94_flag_0_multi_229_0932_len_421713_15, k141_111_flag_0_multi_239_9820_len_159730_6, k141_157_flag_0_multi_231_9842_len_351463_127, k141_157_flag_0_multi_231_9842_len_351463_282, k141_137_flag_0_multi_230_9901_len_278176_217, k141_161_flag_1_multi_228_8602_len_37658_21, k141_161_flag_1_multi_228_8602_len_37658_7, k141_83_flag_0_multi_221_9523_len_111355_45, k141_99_flag_0_multi_226_8055_len_145127_123, k141_86_flag_0_multi_220_9784_len_122471_91